SRR9205536.asm1 (Gibbons-Lab/2021_microbiome_course_data): Methionine Metabolism
Organism: an organism or community that the file does not name
23 reactions and 12 genes.
The model file names no subsystems; reactions are grouped by the subsystem or pathway that their identifiers have in BiGG, VMH, KEGG or MetaCyc, so a group may be only a fragment of its pathway.

reaction | equation | compartment | EC | gene rule | PMID
HSERTA: Homoserine O trans acetylase | Acetyl-CoA + L-Homoserine => O Acetyl L homoserine + CoA | cytosol | 2.3.1.31 | k141_53_126 or k141_53_127 | -
AHSERL: O acetylhomoserine  thiol  lyase | O Acetyl L homoserine + Methanethiol => Acetate + H+ + L-Methionine | cytosol | 2.5.1.49 | k141_53_127 or (k141_53_127 and k141_5_123) | -
HCYSS2 | Acetate + H+ + L-Homocysteine + Sulfite + Oxidized thioredoxin => O Acetyl L homoserine + Reduced thioredoxin + Thiosulfate | cytosol | - | k141_53_127 | -
AHSERL2: O acetylhomoserine  thiol  lyase | O Acetyl L homoserine + Hydrogen sulfide => Acetate + H+ + L-Homocysteine | cytosol | 2.5.1.49 | k141_53_127 | -
METB1: Metb1 (rev) | O Acetyl L homoserine + L-Cysteine <=> Acetate + L-Cystathionine + H+ | cytosol | 2.5.1.48 | k141_53_127 | -
CYSTGL: Cystathionine g lyase | L-Cystathionine + H2O => 2-Oxobutanoate + L-Cysteine + Ammonium | cytosol | 4.4.1.1 | k141_53_127 | -
SHSL1: O-succinylhomoserine lyase (L-cysteine) | L-Cysteine + O-Succinyl-L-homoserine => L-Cystathionine + H+ + Succinate | cytosol | 2.5.1.48 | k141_53_127 | -
CYSTL: Cystathionine b-lyase | L-Cystathionine + H2O => L-Homocysteine + Ammonium + Pyruvate | cytosol | 4.4.1.8 | k141_31_24 or k141_53_127 | -
AHCi: Adenosylhomocysteinase | S-Adenosyl-L-homocysteine + H2O <=> Adenosine + L-Homocysteine | cytosol | 3.3.1.1 | k141_35_76 | -
CYSTS: Cystathionine beta synthase | L-Homocysteine + L-Serine => L-Cystathionine + H2O | cytosol | 4.2.1.22 | k141_5_123 | -
HCYSMT: Homocysteine S-methyltransferase | S-Adenosyl-L-methionine + L-Homocysteine => S-Adenosyl-L-homocysteine + H+ + L-Methionine | cytosol | 2.1.1.10 | k141_19_184 or k141_40_140 | -
CYTOM: Cytosine 5 methyltransferase | S-Adenosyl-L-methionine + Cytosine <=> 5-Methylcytosine + S-Adenosyl-L-homocysteine + H+ | cytosol | 2.1.1.37 | k141_53_157 | -
METAT: Methionine adenosyltransferase | ATP + H2O + L-Methionine => S-Adenosyl-L-methionine + Phosphate + Diphosphate | cytosol | 2.5.1.6 | k141_64_42 | -
METGL: Methionine g lyase | H2O + L-Methionine => 2-Oxobutanoate + Methanethiol + Ammonium | cytosol | 4.4.1.11 | k141_53_127 | -
METOX1s: Methionine oxidation (spontaneous) | Hydrogen peroxide + L-Methionine => H2O + L-Methionine Sulfoxide | cytosol | - | none (spontaneous) | -
METSOXR1: L-methionine-S-oxide reductase | L-Methionine Sulfoxide + Reduced thioredoxin => H2O + L-Methionine + Oxidized thioredoxin | cytosol | 1.8.4.13, 1.8.4.14 | k141_31_17 or k141_53_217 or (k141_31_17 and k141_53_217) | -
METOX2s: Methionine oxidation 2 (spontaneous) | Hydrogen peroxide + L-Methionine => H2O + L-methionine-R-sulfoxide | cytosol | - | none (spontaneous) | -
METSOXR2: L-methionine-R-sulfoxide reductase | L-methionine-R-sulfoxide + Reduced thioredoxin => H2O + L-Methionine + Oxidized thioredoxin | cytosol | 1.8.4.14 | k141_31_17 or k141_53_217 or (k141_31_17 and k141_53_217) | -
MS_1 | L-Homocysteine + 5 Methyltetrahydropteroyltri L glutamate C25H36N8O12 <=> Tetrahydropteroyltri L glutamate C24H34N8O12 + L-Methionine | cytosol | - | k141_31_58 | -
METS: Methionine synthase | 5-Methyltetrahydrofolate + L-Homocysteine => H+ + L-Methionine + 5,6,7,8-Tetrahydrofolate | cytosol | 2.1.1.13 | k141_40_140 | -
SHSL2: O succinylhomoserine lyase  H2S | Hydrogen sulfide + O-Succinyl-L-homoserine <=> L-Homocysteine + Succinate + H+ | cytosol | 2.5.1.-, 2.5.1.48 | k141_53_127 | -
SHSL2r: O-succinylhomoserine lyase (H2S) | Hydrogen sulfide + O-Succinyl-L-homoserine <=> H+ + L-Homocysteine + Succinate | cytosol | 2.5.1.-, 2.5.1.48 | k141_53_127 | -
SHSL4r: O succinylhomoserine lyase  elimination   reversible | H2O + O-Succinyl-L-homoserine => 2-Oxobutanoate + H+ + Ammonium + Succinate | cytosol | 2.5.1.48, 4.2.99.9 | k141_53_127 | -

Genes: k141_35_76, k141_53_127, k141_5_123, k141_31_24, k141_53_157, k141_19_184, k141_40_140, k141_53_126, k141_64_42, k141_31_17, k141_53_217, k141_31_58